GCA_000156175.1 (dienerlab/2026_strain_course): beta-1,4-D-mannosyl-N-acetyl-D-glucosamine degradation
Organism: an organism or community that the file does not name
3 reactions and 2 genes.

1. D-mannose-6-phosphate aldose-ketose-isomerase, EC 5.3.1.8
   D-mannose-6-phosphate <=> D-fructose-6-phosphate  (cytosol)
   Genes: GG692710_1_1245
   KEGG R00772; MetaNetX MNXR106679

2. D-Mannose 6-phosphate 1,6-phosphomutase, EC 5.4.2.8
   D-mannose-6-phosphate <=> D-Mannose1-phosphate  (cytosol)
   Genes: GG692710_1_1081
   KEGG R01818; MetaNetX MNXR101729

3. D-mannose-6-phosphate aldose-ketose-isomerase, EC 5.3.1.8
   D-mannose-6-phosphate <=> 6-O-phosphonato-beta-D-fructofuranose  (cytosol)
   Genes: GG692710_1_1245